model_Cauris2020 (icakin/Candidas): Glutathione metabolism
Organism: an organism or community that the file does not name
25 reactions and 18 genes.

1. Trypanothione + ROOH <=> Trypanothione disulfide + H2O + ROH (R08362__pero), EC 1.11.1.15
   C15498_ROOH + C02090_Trypanothione <=> C01335_ROH + C00001 + C03170_Trypanothione disulfide  (peroxisome)

2. Tryparedoxin + ROOH <=> Tryparedoxin disulfide + H2O + ROH (R08360__pero), EC 1.11.1.15
   C15498_ROOH + C16663_Tryparedoxin + 2 C00080_H+ <=> C01335_ROH + C16664_Tryparedoxin disulfide + C00001  (peroxisome)

3. S-Adenosylmethioninamine + Cadaverine <=> 5'-Methylthioadenosine + Aminopropylcadaverine (R08359__cyto), EC 2.5.1.16
   C01672_Cadaverine + C01137_S-Adenosylmethioninamine <=> C00080_H+ + C16565_Aminopropylcadaverine + C00170_5'-Methylthioadenosine  (cytoplasmic)
   Genes: XP_025340257.1 or XP_025342943.1

4. NADPH + H+ + Glutathione disulfide => NADP+ + 2 Glutathione (R00115__cyto), EC 1.8.1.7
   C00005_NADPH + C00080_H+ + C00127_Glutathione disulfide => 2 C00051_Glutathione + C00006_NADP+  (cytoplasmic)
   Genes: XP_025343104.1

5. 6-Phospho-D-gluconate + NADP+ => D-Ribulose 5-phosphate + CO2 + NADPH + H+ (R01528__cyto), EC 1.1.1.44, 1.1.1.351
   C00006_NADP+ + C00345_6-Phospho-D-gluconate => C00005_NADPH + C00080_H+ + C00199_D-Ribulose 5-phosphate + C00011  (cytoplasmic)
   Genes: XP_025343524.1

6. Isocitrate + NADP+ <=> 2-Oxoglutarate + CO2 + NADPH + H+ (R00267__cyto), EC 1.1.1.42
   C00006_NADP+ + C00311_Isocitrate <=> C00005_NADPH + C00026_2-Oxoglutarate + C00080_H+ + C00011  (cytoplasmic)
   Genes: XP_025339834.1 or XP_025341569.1

7. Tryparedoxin + ROOH <=> Tryparedoxin disulfide + H2O + ROH (R08360__cyto), EC 1.11.1.15
   C16663_Tryparedoxin + C15498_ROOH + 2 C00080_H+ <=> C01335_ROH + C00001 + C16664_Tryparedoxin disulfide  (cytoplasmic)

8. Glutathione + H2O <=> Cys-Gly + L-Glutamate (R00494__cyto), EC 3.4.19.13
   C00051_Glutathione + C00001 <=> C01419_Cys-Gly + C00025_L-Glutamate  (cytoplasmic)
   Genes: XP_025341618.1

9. ATP + L-Glutamate + L-Cysteine => ADP + Orthophosphate + gamma-L-Glutamyl-L-cysteine (R00894__cyto), EC 6.3.2.2
   C00097_L-Cysteine + C00002_ATP + C00025_L-Glutamate => C00008_ADP + C00009_Orthophosphate + C00669_gamma-L-Glutamyl-L-cysteine  (cytoplasmic)
   Genes: XP_025343215.1

10. ATP + gamma-L-Glutamyl-L-cysteine + Glycine => ADP + Orthophosphate + Glutathione (R00497__cyto), EC 6.3.2.3
   C00037_Glycine + C00002_ATP + C00669_gamma-L-Glutamyl-L-cysteine => C00008_ADP + C00051_Glutathione + C00009_Orthophosphate  (cytoplasmic)
   Genes: XP_025340184.1

11. Hydrogen peroxide + 2 Glutathione => Glutathione disulfide + 2 H2O (R00274__cyto), EC 1.11.1.9
   C00027_Hydrogen peroxide + 2 C00051_Glutathione => C00127_Glutathione disulfide + 2 C00001  (cytoplasmic)
   Genes: XP_025340580.1 or XP_025340969.1

12. ATP + 5-Oxoproline + 2 H2O => ADP + Orthophosphate + L-Glutamate (R00251__cyto), EC 3.5.2.9
   C00002_ATP + C01879_5-Oxoproline + 2 C00001 => C00008_ADP + C00009_Orthophosphate + C00025_L-Glutamate  (cytoplasmic)
   Genes: XP_025340210.1

13. R-S-Glutathione + H2O <=> R-S-Cysteinylglycine + L-Glutamate (R03916__cyto), EC 2.3.2.2
   C02320_R-S-Glutathione + C00001 <=> C05729_R-S-Cysteinylglycine + C00025_L-Glutamate  (cytoplasmic)
   Genes: XP_025341618.1

14. Trypanothione + ROOH <=> Trypanothione disulfide + H2O + ROH (R08362__cyto), EC 1.11.1.15
   C02090_Trypanothione + C15498_ROOH <=> C01335_ROH + C03170_Trypanothione disulfide + C00001  (cytoplasmic)

15. Trypanothione + Dehydroascorbate <=> Trypanothione disulfide + Ascorbate (R08358__cyto)
   C02090_Trypanothione + C05422_Dehydroascorbate <=> C03170_Trypanothione disulfide + C00072_Ascorbate  (cytoplasmic)

16. Dehydroascorbate + 2 Glutathione <=> Glutathione disulfide + Ascorbate (R01108__cyto), EC 1.8.5.1
   C05422_Dehydroascorbate + 2 C00051_Glutathione <=> C00072_Ascorbate + C00127_Glutathione disulfide  (cytoplasmic)
   Genes: XP_025343970.1

17. Trypanothione + Tryparedoxin disulfide <=> Trypanothione disulfide + Tryparedoxin (R08361__cyto)
   C02090_Trypanothione + C16664_Tryparedoxin disulfide <=> C16663_Tryparedoxin + C03170_Trypanothione disulfide + 2 C00080_H+  (cytoplasmic)

18. RX + Glutathione <=> Halide + R-S-Glutathione (R03522__cyto), EC 3.1.6.1, 3.1.6.8
   C00051_Glutathione + C01322_RX <=> C02320_R-S-Glutathione + C00462_Halide  (cytoplasmic)
   Genes: XP_025343711.1 or XP_025343970.1 or XP_025344035.1

19. Glutathione <=> Cys-Gly + 5-Oxoproline (R11861__cyto), EC 4.3.2.7
   C00051_Glutathione <=> C01419_Cys-Gly + C01879_5-Oxoproline  (cytoplasmic)
   Genes: XP_025340647.1

20. NADP+ + beta-D-Glucose 6-phosphate => NADPH + H+ + D-Glucono-1,5-lactone 6-phosphate (R02736__cyto), EC 1.1.1.363
   C01172_beta-D-Glucose 6-phosphate + C00006_NADP+ => C00005_NADPH + C01236_D-Glucono-1,5-lactone 6-phosphate + C00080_H+  (cytoplasmic)
   Genes: XP_025344388.1

21. Glutathione + H2O <=> Cys-Gly + L-Glutamate (R00494__mito), EC 3.4.19.13
   C00001 + C00051_Glutathione <=> C01419_Cys-Gly + C00025_L-Glutamate  (mitochondria)
   Genes: XP_025341618.1

22. Glutathione <=> Cys-Gly + 5-Oxoproline (R11861__mito), EC 4.3.2.7
   C00051_Glutathione <=> C01419_Cys-Gly + C01879_5-Oxoproline  (mitochondria)
   Genes: XP_025340647.1

23. L-Ornithine => Putrescine + CO2 (R00670__cyto), EC 4.1.1.17
   C00077_L-Ornithine => C00134_Putrescine + C00011  (cytoplasmic)
   Genes: XP_025340227.1

24. S-Adenosylmethioninamine + Putrescine => 5'-Methylthioadenosine + Spermidine (R01920__cyto), EC 2.5.1.16
   C01137_S-Adenosylmethioninamine + C00134_Putrescine => C00315_Spermidine + C00080_H+ + C00170_5'-Methylthioadenosine  (cytoplasmic)
   Genes: XP_025340257.1 or XP_025342943.1

25. Isocitrate + NADP+ <=> 2-Oxoglutarate + CO2 + NADPH + H+ (R00267__mito), EC 1.1.1.42
   C00311_Isocitrate + C00006_NADP+ <=> C00005_NADPH + C00011 + C00080_H+ + C00026_2-Oxoglutarate  (mitochondria)
   Genes: XP_025339834.1 or XP_025341569.1